A KEGG organism pathway
Organism: Halomonas sp. SS10-MC5 (Prokaryotes > Bacteria > other Gammaproteobacteria > Halomonas)
Projected from a reference pathway through KEGG orthologs, so not all of it need apply to this organism.

[Reactions]
  cis-4-Hydroxy-D-proline => 1-Pyrroline-4-hydroxy-2-carboxylate. cis-4-Hydroxy-D-proline + Acceptor <=> 1-Pyrroline-4-hydroxy-2-carboxylate + Reduced acceptor (R11428, EC 1.5.99.-). Catalysed by D-hydroxyproline dehydrogenase subunit gamma: I4484_07570.
  2,5-Dioxopentanoate => 2-Oxoglutarate. 2,5-Dioxopentanoate + NADP+ + H2O <=> 2-Oxoglutarate + NADPH + H+ (R00264, EC 1.2.1.26). Catalysed by 2,5-dioxopentanoate dehydrogenase: I4484_06085, I4484_00205.
  L-Arginine <=> D-Arginine (R00567, EC 5.1.1.10). Catalysed by amino-acid racemase: I4484_03600.
  L-Alanine <=> D-Alanine (R00401, EC 5.1.1.1). Catalysed by alanine racemase: alr (I4484_15505).
  D-Alanine => D-Alanyl-D-alanine. ATP + 2 D-Alanine <=> ADP + Orthophosphate + D-Alanyl-D-alanine (R01150, EC 6.3.2.4). Catalysed by D-alanine-D-alanine ligase: I4484_13395.
  L-Glutamine <=> D-Glutamine (R00579, EC 5.1.1.10). Catalysed by amino-acid racemase: I4484_03600.
  D-Glutamine => D-Glutamate. D-Glutamine + H2O <=> D-Glutamate + Ammonia (R01579, EC 3.5.1.2). Catalysed by glutaminase: glsB (I4484_20410).
  D-Glutamate => UDP-N-acetylmuramoyl-L-alanyl-D-glutamate. ATP + UDP-N-acetylmuramoyl-L-alanine + D-Glutamate <=> ADP + Orthophosphate + UDP-N-acetylmuramoyl-L-alanyl-D-glutamate (R02783, EC 6.3.2.9). Catalysed by UDP-N-acetylmuramoylalanine--D-glutamate ligase: I4484_13415.
  L-Glutamate <=> D-Glutamate (R00260, EC 5.1.1.3). Catalysed by glutamate racemase: I4484_07380.
  L-Serine <=> D-Serine (R00589, EC 5.1.1.10). Catalysed by amino-acid racemase: I4484_03600.
  D-Serine <=> Pyruvate. D-Serine <=> Pyruvate + Ammonia (R00221, EC 4.3.1.18). Catalysed by D-serine dehydratase: I4484_00550.
  L-Ornithine <=> D-Ornithine (R00672, EC 5.1.1.10). Catalysed by amino-acid racemase: I4484_03600.
  L-Cysteine <=> D-Cysteine (R00903, EC 5.1.1.10). Catalysed by amino-acid racemase: I4484_03600.
  LL-2,6-Diaminoheptanedioate <=> meso-2,6-Diaminoheptanedioate (R02735, EC 5.1.1.7). Catalysed by diaminopimelate epimerase: dapF (I4484_19865).
  meso-2,6-Diaminoheptanedioate => L-Lysine. meso-2,6-Diaminoheptanedioate <=> L-Lysine + CO2 (R00451, EC 4.1.1.20). Catalysed by diaminopimelate decarboxylase: I4484_05390, lysA (I4484_19860).
  L-Lysine <=> D-Lysine (R00460, EC 5.1.1.10). Catalysed by amino-acid racemase: I4484_03600.

The pathway described above: D-Amino acid metabolism - Halomonas sp. SS10-MC5
KEGG pathway hcam00470
Class: Metabolism > Metabolism of other amino acids
